MEintmetabat1363Balanced (celawson87/reverseEcology): Alanine biosynthesis|Leucine Biosynthesis|Isoleucine degradation|Aminotransferases:Aromatic Pathway and More, A work in progress|Pyruvate Alanine Serine Interconversions|Dehydrogenase complexes|Branched-Chain Amino Acid Biosynthesis|Leucine Degradation and HMG-CoA Metabolism|Methionine Salvage|Branched chain amino acid degradation regulons|Valine degradation
Organism: an organism or community that the file does not name
3 reactions and 1 gene.

reaction | equation | compartment | EC | gene rule | PMID
rxn00806: L-Leucine:2-oxoglutarate aminotransferase | 2-Oxoglutarate + L-Leucine <=> L-Glutamate + 4MOP | cytoplasm | 2.6.1.42, 2.6.1.6, 2.6.1.67 | kb|g.236098.CDS.567 | -
rxn01575: L-Isoleucine:2-oxoglutarate aminotransferase | 2-Oxoglutarate + L-Isoleucine <=> L-Glutamate + 3MOP | cytoplasm | 2.6.1.42 | kb|g.236098.CDS.567 | -
rxn00903: L-Valine:2-oxoglutarate aminotransferase | L-Valine + 2-Oxoglutarate <=> 3-Methyl-2-oxobutanoate + L-Glutamate | cytoplasm | 2.6.1.42, 2.6.1.6 | kb|g.236098.CDS.567 | -